Bile acid recycling in Homo sapiens
Subsystem of blankName (saracardoso/Metabolic_Models), a genome-scale metabolic model of Homo sapiens. It holds 33 reactions and 16 genes.

reaction | equation | compartment | EC | gene rule | PMID
MAR01847 | H2O + sulfoglycolithocholate → glycolithocholate + H+ + sulfate | cytosol | 3.1.6.2 | STS | 1606923, 10049998 Closed in the default model.
MAR01848 | AMP + choloyl-CoA + PPi → ATP + cholate + CoA | endoplasmic reticulum | 6.2.1.7 | SLC27A5 or SLC27A2 | 10749848, 10884298, 438652 Closed in the default model.
MAR01875 | cholate [extracellular] + GSH [cytosol] + HCO3- [cytosol] ⇌ cholate [cytosol] + GSH [extracellular] + HCO3- [extracellular] | several | - | SLC7A9 or SLCO1A2 or SLCO1B3 | 11076394, 11076396, 14579113
MAR01884 | glycocholate [extracellular] + HCO3- [cytosol] + S-glutathionyl-2-4-dinitrobenzene [cytosol] ⇌ glycocholate [cytosol] + HCO3- [extracellular] + S-glutathionyl-2-4-dinitrobenzene [extracellular] | several | - | SLC7A9 or SLCO1A2 or SLCO1B3 | 11076394, 11076396, 14579113
MAR01868 | ATP [cytosol] + glycocholate [cytosol] + H2O [cytosol] → ADP [cytosol] + glycocholate [extracellular] + H+ [cytosol] + Pi [cytosol] | several | - | ABCB11 or ABCC3 or ABCC4 or SLC51A or SLC51B or ABCC11 | 12663868, 17404808, 11076396 Closed in the default model.
MAR01862 | glycocholate [extracellular] + Na+ [extracellular] → glycocholate [cytosol] + Na+ [cytosol] | several | - | SLC10A1 or SLC10A2 | 15297262 Closed in the default model.
MAR01863 | glycocholate [extracellular] + 2 Na+ [extracellular] → glycocholate [cytosol] + 2 Na+ [cytosol] | several | - | SLC10A1 or SLC10A2 | 11076396, 11819755, 17404808, 6384004 Closed in the default model.
MAR01876 | glycocholate [extracellular] + GSH [cytosol] + HCO3- [cytosol] → glycocholate [cytosol] + GSH [extracellular] + HCO3- [extracellular] | several | - | SLC7A9 or SLCO1A2 or SLCO1B3 | 11076394, 11076396, 14579113 Closed in the default model.
MAR01887 | chenodiol [extracellular] + HCO3- [cytosol] + S-glutathionyl-2-4-dinitrobenzene [cytosol] ⇌ chenodiol [cytosol] + HCO3- [extracellular] + S-glutathionyl-2-4-dinitrobenzene [extracellular] | several | - | SLC7A9 or SLCO1A2 or SLCO1B3 | 11076394, 11076396, 14579113
MAR01853 | ATP [cytosol] + chenodiol [cytosol] + H2O [cytosol] → ADP [cytosol] + chenodiol [extracellular] + H+ [cytosol] + Pi [cytosol] | several | - | ABCC2 or ABCC1 | 14716480, 15209530, 15297262 Closed in the default model.
MAR01864 | chenodiol [extracellular] + 2 Na+ [extracellular] → chenodiol [cytosol] + 2 Na+ [cytosol] | several | - | SLC10A1 or SLC10A2 | 11076396, 11819755, 17404808, 6384004 Closed in the default model.
MAR01886 | chenodiol [extracellular] + glutathionyl-leukotriene C4 [cytosol] + HCO3- [cytosol] → chenodiol [cytosol] + glutathionyl-leukotriene C4 [extracellular] + HCO3- [extracellular] | several | - | SLC7A9 or SLCO1A2 or SLCO1B3 | 11076394, 11076396, 14579113 Closed in the default model.
MAR01889 | glutathionyl-leukotriene C4 [cytosol] + HCO3- [cytosol] + taurocholate [extracellular] ⇌ glutathionyl-leukotriene C4 [extracellular] + HCO3- [extracellular] + taurocholate [cytosol] | several | - | SLC7A9 or SLCO1A2 or SLCO1B3 | 11076394, 11076396, 14579113
MAR01893 | HCO3- [cytosol] + S-glutathionyl-2-4-dinitrobenzene [cytosol] + taurochenodeoxycholate [extracellular] ⇌ HCO3- [extracellular] + S-glutathionyl-2-4-dinitrobenzene [extracellular] + taurochenodeoxycholate [cytosol] | several | - | SLC7A9 or SLCO1A2 or SLCO1B3 | 11076394, 11076396, 14579113
MAR01872 | ATP [cytosol] + H2O [cytosol] + taurochenodeoxycholate [cytosol] → ADP [cytosol] + H+ [cytosol] + Pi [cytosol] + taurochenodeoxycholate [extracellular] | several | - | ABCB11 or ABCC1 or ABCC3 or ABCC4 or SLC51A or SLC51B | 12663868, 17404808, 11076396 Closed in the default model.
MAR01866 | 2 Na+ [extracellular] + taurochenodeoxycholate [extracellular] → 2 Na+ [cytosol] + taurochenodeoxycholate [cytosol] | several | - | SLC10A1 or SLC10A2 | 11076396, 11819755, 17404808, 6384004 Closed in the default model.
MAR01879 | GSH [cytosol] + HCO3- [cytosol] + taurochenodeoxycholate [extracellular] → GSH [extracellular] + HCO3- [extracellular] + taurochenodeoxycholate [cytosol] | several | - | SLC7A9 or SLCO1A2 or SLCO1B3 | 11076394, 11076396, 14579113 Closed in the default model.
MAR01892 | glutathionyl-leukotriene C4 [cytosol] + HCO3- [cytosol] + taurochenodeoxycholate [extracellular] → glutathionyl-leukotriene C4 [extracellular] + HCO3- [extracellular] + taurochenodeoxycholate [cytosol] | several | - | SLC7A9 or SLCO1A2 or SLCO1B3 | 11076394, 11076396, 14579113 Closed in the default model.
MAR01894 | HCO3- [cytosol] + S-glutathionyl-ethacrynic acid [cytosol] + taurochenodeoxycholate [extracellular] → HCO3- [extracellular] + S-glutathionyl-ethacrynic acid [extracellular] + taurochenodeoxycholate [cytosol] | several | - | SLC7A9 or SLCO1A2 or SLCO1B3 | 11076394, 11076396, 14579113 Closed in the default model.
MAR01870 | ATP [cytosol] + H2O [cytosol] + taurocholate [cytosol] → ADP [cytosol] + H+ [cytosol] + Pi [cytosol] + taurocholate [extracellular] | several | - | ABCB11 or ABCC3 or ABCC4 or SLC51A or SLC51B or ABCC11 | 12663868, 17404808, 11076396 Closed in the default model.
MAR01865 | 2 Na+ [extracellular] + taurocholate [extracellular] → 2 Na+ [cytosol] + taurocholate [cytosol] | several | - | SLC10A1 or SLC10A2 | 11076396, 11819755, 17404808, 6384004 Closed in the default model.
MAR01877 | GSH [cytosol] + HCO3- [cytosol] + taurocholate [extracellular] → GSH [extracellular] + HCO3- [extracellular] + taurocholate [cytosol] | several | - | SLC7A9 or SLCO1A2 or SLCO1B3 | 11076394, 11076396, 14579113 Closed in the default model.
MAR01890 | HCO3- [cytosol] + S-glutathionyl-2-4-dinitrobenzene [cytosol] + taurocholate [extracellular] → HCO3- [extracellular] + S-glutathionyl-2-4-dinitrobenzene [extracellular] + taurocholate [cytosol] | several | - | SLC7A9 or SLCO1A2 or SLCO1B3 | 11076394, 11076396, 14579113 Closed in the default model.
MAR01891 | HCO3- [cytosol] + S-glutathionyl-ethacrynic acid [cytosol] + taurocholate [extracellular] → HCO3- [extracellular] + S-glutathionyl-ethacrynic acid [extracellular] + taurocholate [cytosol] | several | - | SLC7A9 or SLCO1A2 or SLCO1B3 | 11076394, 11076396, 14579113 Closed in the default model.
MAR01888 | chenodiol [extracellular] + HCO3- [cytosol] + S-glutathionyl-ethacrynic acid [cytosol] → chenodiol [cytosol] + HCO3- [extracellular] + S-glutathionyl-ethacrynic acid [extracellular] | several | - | SLC7A9 or SLCO1A2 or SLCO1B3 | 11076394, 11076396, 14579113 Closed in the default model.
MAR01883 | glutathionyl-leukotriene C4 [cytosol] + glycocholate [extracellular] + HCO3- [cytosol] → glutathionyl-leukotriene C4 [extracellular] + glycocholate [cytosol] + HCO3- [extracellular] | several | - | SLC7A9 or SLCO1A2 or SLCO1B3 | 11076394, 11076396, 14579113 Closed in the default model.
MAR01885 | glycocholate [extracellular] + HCO3- [cytosol] + S-glutathionyl-ethacrynic acid [cytosol] → glycocholate [cytosol] + HCO3- [extracellular] + S-glutathionyl-ethacrynic acid [extracellular] | several | - | SLC7A9 or SLCO1A2 or SLCO1B3 | 11076394, 11076396, 14579113 Closed in the default model.
MAR01880 | cholate [extracellular] + glutathionyl-leukotriene C4 [cytosol] + HCO3- [cytosol] → cholate [cytosol] + glutathionyl-leukotriene C4 [extracellular] + HCO3- [extracellular] | several | - | SLC7A9 or SLCO1A2 or SLCO1B3 | 11076394, 11076396, 14579113 Closed in the default model.
MAR01881 | cholate [extracellular] + HCO3- [cytosol] + S-glutathionyl-2-4-dinitrobenzene [cytosol] → cholate [cytosol] + HCO3- [extracellular] + S-glutathionyl-2-4-dinitrobenzene [extracellular] | several | - | SLC7A9 or SLCO1A2 or SLCO1B3 | 11076394, 11076396, 14579113 Closed in the default model.
MAR01882 | cholate [extracellular] + HCO3- [cytosol] + S-glutathionyl-ethacrynic acid [cytosol] → cholate [cytosol] + HCO3- [extracellular] + S-glutathionyl-ethacrynic acid [extracellular] | several | - | SLC7A9 or SLCO1A2 or SLCO1B3 | 11076394, 11076396, 14579113 Closed in the default model.
MAR01896 | ATP [cytosol] + bilirubin-bisglucuronoside [cytosol] + H2O [cytosol] → ADP [cytosol] + bilirubin-bisglucuronoside [extracellular] + H+ [cytosol] + Pi [cytosol] | several | - | ABCC2 or ABCC1 or ABCC3 | 16983557, 16847695 Closed in the default model.
MAR01867 | glycochenodeoxycholate [extracellular] + 2 Na+ [extracellular] → glycochenodeoxycholate [cytosol] + 2 Na+ [cytosol] | several | - | SLC10A1 or SLC10A2 | 11076396, 11819755, 17404808, 6384004 Closed in the default model.
MAR01874 | ATP [cytosol] + glycochenodeoxycholate [cytosol] + H2O [cytosol] → ADP [cytosol] + glycochenodeoxycholate [extracellular] + H+ [cytosol] + Pi [cytosol] | several | - | ABCB11 or ABCC3 or ABCC4 or SLC51A or SLC51B | 12663868, 17404808, 11076396 Closed in the default model.

Genes: STS, SLC27A5, SLC27A2, ABCC2, ABCC1, SLC10A1, SLC10A2, ABCB11, ABCC3, ABCC4, SLC51A, SLC51B, ABCC11, SLC7A9, SLCO1A2, SLCO1B3